Glutamate metabolism in Klebsiella pneumoniae subsp. pneumoniae MGH 78578
Subsystem of model (mjenior/Klebsiella_2021), a genome-scale metabolic model of Klebsiella pneumoniae subsp. pneumoniae MGH 78578. It holds 3 reactions and 4 genes.
The model file names no subsystems; reactions are grouped by the subsystem or pathway that their identifiers have in BiGG, VMH, KEGG or MetaCyc, so a group may be only a fragment of its pathway.

1. Glutamine synthetase, EC 6.3.1.2
   ATP C10H12N5O13P3 + L-Glutamate + Ammonium => ADP C10H12N5O10P2 + L-Glutamine + H+ + Phosphate  (cytosol)
   Genes: glnA [KPN_04178] or KPN_01021

2. Glutamate dehydrogenase  NAD, EC 1.4.1.3, 1.4.1.2, 1.4.1.4
   L-Glutamate + H2O + Nicotinamide adenine dinucleotide <=> 2-Oxoglutarate + H+ + Nicotinamide adenine dinucleotide - reduced + Ammonium  (cytosol)
   Genes: gdhA [KPN_01210] or KPN_01492

3. Glutamate dehydrogenase (NADP), EC 1.4.1.13, 1.4.1.3, 1.4.1.4
   L-Glutamate + H2O + Nicotinamide adenine dinucleotide phosphate <=> 2-Oxoglutarate + H+ + Nicotinamide adenine dinucleotide phosphate - reduced + Ammonium  (cytosol)
   Genes: gdhA [KPN_01210] or KPN_01492

Genes: glnA, KPN_01021, gdhA, KPN_01492